Cholesterol metabolism in Lachnospiraceae bacterium 2 1 46FAA
Subsystem of AGORA2 Lachnospiraceae bacterium 2 1 46FAA, a genome-scale metabolic model of Lachnospiraceae bacterium 2 1 46FAA, version 2.01. It holds 4 reactions and 4 genes.
Reactions are grouped by the subsystem they have in other AGORA2 strains.

- Dimethylallyl diphosphate + Isopentenyl diphosphate => Geranyl diphosphate + Diphosphate in the cytoplasm. Dimethylallyltranstransferase (EC 2.5.1.1), encoded by unknown genes and Lachnospiraceae_bacterium_2_1_46FAA__.RAST.CDS.831. Rhea 22411; KEGG R01658; MetaNetX MNXR97512.
- Geranyl diphosphate + Isopentenyl diphosphate => Farnesyl diphosphate + Diphosphate in the cytoplasm. Geranyltranstransferase (EC 2.5.1.10), encoded by unknown genes and Lachnospiraceae_bacterium_2_1_46FAA__.RAST.CDS.831. Rhea 19364; KEGG R02003; MetaNetX MNXR99634.
- Farnesyl diphosphate + Isopentenyl diphosphate => 2-trans,6-trans,10-trans-geranylgeranyl diphosphate(3-) + Diphosphate in the cytoplasm. Farnesyltranstransferase (EC 2.5.1.29), encoded by Lachnospiraceae_bacterium_2_1_46FAA__.RAST.CDS.882. MetaNetX MNXR55435.
- Farnesyl diphosphate + Isopentenyl diphosphate => Diphosphate + trans,trans,cis-Geranylgeranyl diphosphate in the cytoplasm. Farnesyltranstransferase (Trans, Trans, Cis-Geranylgeranyl Diphosphate-Generating) (EC 2.5.1.-), encoded by Lachnospiraceae_bacterium_2_1_46FAA__.RAST.CDS.1159 or Lachnospiraceae_bacterium_2_1_46FAA__.RAST.CDS.273. MetaNetX MNXR99666.

Genes: Lachnospiraceae_bacterium_2_1_46FAA__.RAST.CDS.831, Lachnospiraceae_bacterium_2_1_46FAA__.RAST.CDS.882, Lachnospiraceae_bacterium_2_1_46FAA__.RAST.CDS.1159, Lachnospiraceae_bacterium_2_1_46FAA__.RAST.CDS.273